Published model iCac802: Reactions with no subsystem (part 1 of 5)
Organism: Clostridium acetobutylicum ATCC 824
1203 reactions and 665 genes.

- NADPH + O2 + H+ + 2-Octaprenylphenol → H2O + NADP + 2-Octaprenyl-6-hydroxyphenol in the cytoplasm. R0013, encoded by CAC0033.
- NADP + 2,3-Dihydroxy-3-methylvalerate ⇌ NADPH + H+ + (R)-3-Hydroxy-3-methyl-2-oxopentanoate in the cytoplasm. R0024, encoded by CAC0091.
- 2-Aceto-2-hydroxybutanoate ⇌ (R)-3-Hydroxy-3-methyl-2-oxopentanoate in the cytoplasm. R0023, encoded by CAC0091.
- 2 H+ + Siroheme ⇌ Sirohydrochlorin + Fe2+ in the cytoplasm. R0030, encoded by CAC0096.
- NAD + Precorrin 2 ⇌ NADH + H+ + Sirohydrochlorin in the cytoplasm. R0031, encoded by CAC0096 or CAC0098.
- 2 H+ + Co2+ + Sirohydrochlorin → Cobalt-precorrin 2 in the cytoplasm. R0459, encoded by CAC1373 or CAC0583.
- S-Adenosyl-L-methionine + Cobalt-precorrin 2 ⇌ S-Adenosyl-homocysteine + H+ + Cobalt-precorrin 3 in the cytoplasm. R0469, encoded by CAC1379.
- 2 S-Adenosyl-L-methionine + UroporphyrinogenIII ⇌ 2 S-Adenosyl-homocysteine + 2 H+ + Precorrin 2 in the cytoplasm. R0034, encoded by CAC0098.
- S-Adenosyl-L-methionine + H+ + 2dmmq7 ⇌ S-Adenosyl-homocysteine + mql7 in the cytoplasm. R0153, encoded by CAC0523 and CAC0700 and CAC1284 and CAC1435 and CAC2132 and CAC2784 and CAC2885 and CAC2986 and CAC3154.
- S-Adenosyl-L-methionine + Cobalt-precorrin 6B ⇌ S-Adenosyl-homocysteine + H+ + Cobalt-precorrin 7 in the cytoplasm. R0167, encoded by CAC0584.
- S-Adenosyl-L-methionine + Cobalt-precorrin 5B ⇌ S-Adenosyl-homocysteine + H+ + Cobalt-precorrin 6 in the cytoplasm. R0465, encoded by CAC1377.
- S-Adenosyl-L-methionine + Cobalt-precorrin 7 ⇌ CO2 + S-Adenosyl-homocysteine + Cobalt-precorrin 8 in the cytoplasm. R0466, encoded by CAC1378.
- 2 S-Adenosyl-L-methionine + Precorrin 6B ⇌ CO2 + 2 S-Adenosyl-homocysteine + 2 H+ + Precorrin 8 in the cytoplasm. R0467, encoded by CAC1378 or CAC0584.
- S-Adenosyl-L-methionine + H+ + Precorrin 2 ⇌ S-Adenosyl-homocysteine + Precorrin 3A in the cytoplasm. R0468, encoded by CAC1379.
- S-Adenosyl-L-methionine + Precorrin 4 ⇌ S-Adenosyl-homocysteine + H+ + Precorrin 5 in the cytoplasm. R0470, encoded by CAC1380.
- S-Adenosyl-L-methionine + Cobalt-precorrin 4 ⇌ S-Adenosyl-homocysteine + Cobalt-precorrin 5 in the cytoplasm. R0471, encoded by CAC1380.
- S-Adenosyl-L-methionine + Cobalt-precorrin 3 ⇌ S-Adenosyl-homocysteine + H+ + Cobalt-precorrin 4 in the cytoplasm. R0474, encoded by CAC1382.
- S-Adenosyl-L-methionine + Precorrin 3B ⇌ S-Adenosyl-homocysteine + 2 H+ + Precorrin 4 in the cytoplasm. R0475, encoded by CAC1382.
- H2O + S-Adenosyl-homocysteine → Adenine + S-Ribosylhomocysteine in the cytoplasm. R0804, encoded by CAC2117. Closed in the default model.
- H2O + H+ + Adenine → NH3 + HYXN in the cytoplasm. R0276, encoded by CAC0887.
- Phosphate + H+ + Deoxyinosine ⇌ HYXN + deoxyribose-1-phosphate in the cytoplasm. R0749, encoded by CAC2064.
- Phosphate + H+ + Inosine ⇌ HYXN + Ribose 1-phosphate in the cytoplasm. R0754, encoded by CAC2064.
- PRPP + HYXN → PPi + IMP in the cytoplasm. R1213, encoded by CAC3203. Closed in the default model.
- H2O + IMP ⇌ FAICAR in the cytoplasm. R0496, encoded by CAC1395.
- 10-Formyltetrahydrofolate + AICAR ⇌ Tetrahydrofolate + FAICAR in the cytoplasm. R0497, encoded by CAC1395.
- Homocysteine + 5-Methyltetrahydrofolate ⇌ L-Methionine + Tetrahydrofolate in the cytoplasm. R0163, encoded by CAC0578.
- H2O + L-Methionine + trdox ⇌ L-Methionine S-oxide + trdrd in the cytoplasm. R0016, encoded by CAC0088.
- H2S2O3 + O-Acetyl-L-homoserine + trdrd → Acetate + Sulfite + Homocysteine + trdox in the cytoplasm. R0037, encoded by CAC0102 or CAC2783.
- H2O + N-Acetyl-D-glucosamine 6-phosphate ⇌ Acetate + D-Glucosamine phosphate in the cytoplasm. R0065, encoded by CAC0188.
- L-Cysteine + O-Acetyl-L-homoserine ⇌ Acetate + H+ + Cystathionine in the cytoplasm. R0100, encoded by CAC0390.
- Acetate + Acetoacetyl-CoA ⇌ Acetyl-CoA + Acetoacetate in the cytoplasm. R1638, no gene assigned.
- H2O + Acetyl-CoA + 2-Oxoglutarate ⇌ CoA + H+ + Homocitrate in the cytoplasm. R0078, encoded by CAC0261.
- Acetyl-CoA + L-Serine → CoA + O-Acetyl-L-serine in the cytoplasm. R0225, encoded by CAC0687.
- H2S + O-Acetyl-L-serine → Acetate + H+ + L-Cysteine in the cytoplasm. R0827, encoded by CAC2235.
- H2O + S-Adenosyl-L-methionine + Precorrin 5 ⇌ S-Adenosyl-homocysteine + Acetate + 2 H+ + Precorrin 6A in the cytoplasm. R1781, no gene assigned.
- H2O + S-Adenosyl-homocysteine ⇌ Homocysteine + Adenosine in the cytoplasm. R1487, no gene assigned.
- L-Serine + Homocysteine ⇌ H2O + Cystathionine in the cytoplasm. R0297, encoded by CAC0931.
- Succinate + H+ + Cystathionine ⇌ L-Cysteine + O-Succinyl-L-homoserine in the cytoplasm. R0099, encoded by CAC0390.
- H2O + L-Cysteine → NH3 + Pyruvate + H2S in the cytoplasm. R0296, encoded by CAC0930 or CAC0391.
- L-Alanine + Glyoxalate ⇌ Pyruvate + Glycine in the cytoplasm. R0001, encoded by CAC0014.
- Pyruvate + L-Serine → L-Alanine + Hydroxypyruvate in the cytoplasm. R0002, encoded by CAC0014. Closed in the default model.
- H2O + H+ + met-L-ala-L ⇌ L-Alanine + L-Methionine in the cytoplasm. R0781, encoded by CAC2095 or CAC3111.
- H2O + ala-L-Thr-L ⇌ L-Alanine + L-Threonine in the cytoplasm. R0782, encoded by CAC2095 or CAC3111.
- H2O + Ala-Leu ⇌ L-Alanine + L-Leucine in the cytoplasm. R0786, encoded by CAC2095 or CAC3111.
- H2O + Ala-His ⇌ L-Alanine + L-Histidine in the cytoplasm. R0788, encoded by CAC2095 or CAC3111.
- H2O + Ala-Gln ⇌ L-Alanine + L-Glutamine in the cytoplasm. R0792, encoded by CAC2095 or CAC3111.
- H2O + L-alanylglycine ⇌ Glycine + L-Alanine in the cytoplasm. R0793, encoded by CAC2095 or CAC3111.
- ATP + Glycine + 5-Phosphoribosylamine → ADP + Phosphate + H+ + GAR in the cytoplasm. R0499, encoded by CAC1396.
- H2O + 5-10-Methenyltetrahydrofolate + GAR → 2 H+ + Tetrahydrofolate + N-Formyl-GAR in the cytoplasm. R0492, encoded by CAC1394.
- H2O + Glycine + 5-10-Methylenetetrahydrofolate ⇌ L-Serine + Tetrahydrofolate in the cytoplasm. R0842, encoded by CAC2264.
- L-Serine → NH3 + Pyruvate in the cytoplasm. R0209, encoded by CAC0673 and CAC0674.
- H2O + ATP + Pyruvate → Phosphate + AMP + Phosphoenolpyruvate + H+ in the cytoplasm. R0158, encoded by CAC0534. Closed in the default model.
- GDP + Phosphoenolpyruvate → Pyruvate + GTP in the cytoplasm. R0148, encoded by CAC0518 and CAC1036.
- 2-Oxoglutarate + D-Alanine ⇌ Pyruvate + D-Glutamate in the cytoplasm. R0260, encoded by CAC0792.
- Acetyl-CoA + Formate ⇌ CoA + Pyruvate in the cytoplasm. R0351, encoded by CAC0980 and CAC0981.
- 4-Hydroxy-2-ketopimelate ⇌ Pyruvate + 4-Oxobutanoate in the cytoplasm. R0438, encoded by CAC1343.
- Phosphoenolpyruvate + Glycerone ⇌ Pyruvate + Glycerone-phosphate in the cytoplasm. R0664, encoded by CAC1820 and CAC3087.
- CoA + Pyruvate + Oxidizedferredoxin → CO2 + Acetyl-CoA + H+ + Reducedferredoxin in the cytoplasm. R0822, encoded by CAC2229 or CAC2499.
- Phosphate + Acetyl-CoA + H+ ⇌ CoA + Acetylphosphate in the cytoplasm. R0599, encoded by CAC1742.
- ADP + Acetylphosphate → ATP + Acetate + H+ in the cytoplasm. R0602, encoded by CAC1743.
- H2O + Acetylphosphate → Phosphate + Acetate + 2 H+ in the cytoplasm. R1030, encoded by CAC2830. Closed in the default model.
- Acetyl-CoA + ACP ⇌ CoA + Acetyl-ACP in the cytoplasm. R0721, encoded by (CAC2008 and CAC3578) or (CAC3573 and CAC3578).
- H+ + Malonyl-acyl-carrierprotein- + Acetyl-ACP → CO2 + Acetoacetyl-ACP + ACP in the cytoplasm. R0707, encoded by (CAC2008 and CAC3578) or (CAC3573 and CAC3578).
- NADP + (R)-3-Hydroxybutanoyl-[acyl-carrier protein] ⇌ NADPH + H+ + Acetoacetyl-ACP in the cytoplasm. R0972, encoded by CAC2626 or CAC3462 or CAC3574.
- 16 NADPH + 23 H+ + Acetoacetyl-ACP + 7 Malonyl-acyl-carrierprotein- → 8 H2O + 16 NADP + 7 CO2 + 7 ACP + Octadecanoyl-ACP in the cytoplasm. R1440, no gene assigned.
- CoA + apo-ACP ⇌ Adenosine 3-5-bisphosphate + ACP in the cytoplasm. R0135, encoded by CAC0489.
- H2O + Adenosine 3-5-bisphosphate → Phosphate + AMP + H+ in the cytoplasm. R1492, no gene assigned.
- Isobutyryl-CoA + ACP ⇌ CoA + isobutyryl-ACP in the cytoplasm. R1318, encoded by CAC3575.
- H+ + Malonyl-acyl-carrierprotein- + isobutyryl-ACP → CO2 + ACP + 4-methyl-3-oxo-pentanoyl-ACP in the cytoplasm. R0716, encoded by (CAC2008 and CAC3578) or (CAC3573 and CAC3578).
- 2-Methylbutyryl-CoA + ACP ⇌ CoA + 2-methylbutyryl-ACP in the cytoplasm. R1319, encoded by CAC3575.
- H+ + Malonyl-acyl-carrierprotein- + 2-methylbutyryl-ACP → CO2 + ACP + 4-methyl-3-oxo-hexanoyl-ACP in the cytoplasm. R0729, encoded by (CAC2008 and CAC3578) or (CAC3573 and CAC3578).
- Isovaleryl-CoA + ACP ⇌ CoA + isovaleryl-ACP in the cytoplasm. R1320, encoded by CAC3575.
- H+ + Malonyl-acyl-carrierprotein- + isovaleryl-ACP → CO2 + ACP + 5-methyl-3-oxo-hexanoyl-ACP in the cytoplasm. R0724, encoded by (CAC2008 and CAC3578) or (CAC3573 and CAC3578).
- CoA + 14-methyl-pentadecanoyl-ACP ⇌ fa6coa + ACP in the cytoplasm. R1321, encoded by CAC3575.
- fa6coa + 1-isohexadecanoyl-sn-glycerol 3-phosphate → CoA + 1,2-diisohexadecanoyl-sn-glycerol 3-phosphate in the cytoplasm. R0327, encoded by CAC0965.
- ATP + 1,2-Diisohexadecanoyl-sn-glycerol ⇌ ADP + 1,2-diisohexadecanoyl-sn-glycerol 3-phosphate in the cytoplasm. R0410, no gene assigned.
- CTP + 1,2-diisohexadecanoyl-sn-glycerol 3-phosphate ⇌ PPi + CDP-1,2-diisohexadecanoylglycerol in the cytoplasm. R0629, encoded by CAC1792.
- L-Serine + CDP-1,2-diisohexadecanoylglycerol → CMP + H+ + Diisohexadecanoylphosphatidylserine in the cytoplasm. R0219, encoded by CAC0676 or CAC0798.
- Glycerol-3-phosphate + CDP-1,2-diisohexadecanoylglycerol ⇌ CMP + Diisohexadecanoylphosphatidylglycerophosphate in the cytoplasm. R0657, encoded by CAC1814 or CAC3596.
- H2O + Diisohexadecanoylphosphatidylglycerophosphate → Phosphate + H+ + Diisohexadecanoylphosphatidylglycerol in the cytoplasm. R0910, encoded by CAC2438.
- 2 Diisohexadecanoylphosphatidylglycerol ⇌ Glycerol + Isohexadecanoylcardiolipin (B. subtilis) in the cytoplasm. R1250, encoded by CAC3316.
- 2 Phosphatidylglycerol didodecanoyl ⇌ Glycerol + cardiolipin tetradodecanoyl in the cytoplasm. R1067, encoded by CAC2875 and CAC3316.
- 2 Dianteisoheptadecanoylphosphatidylglycerol ⇌ Glycerol + Anteisoheptadecanoylcardiolipin (B. subtilis) in the cytoplasm. R1251, encoded by CAC3316.
- 2 Dianteisopentadecanoylphosphatidylglycerol ⇌ Glycerol + Anteisopentadecanoylcardiolipin (B. subtilis) in the cytoplasm. R1252, encoded by CAC3316.
- 2 Diisopentadecanoylphosphatidylglycerol ⇌ Glycerol + Isopentadecanoylcardiolipin (B. subtilis) in the cytoplasm. R1253, encoded by CAC3316.
- 2 Phosphatidylglycerol dioctadecanoyl ⇌ Glycerol + Stearoylcardiolipin (B. subtilis) in the cytoplasm. R1254, encoded by CAC3316.
- 2 Diisotetradecanoylphosphatidylglycerol ⇌ Glycerol + Isotetradecanoylcardiolipin (B. subtilis) in the cytoplasm. R1255, encoded by CAC3316.
- 2 Phosphatidylglycerol ditetradecanoyl ⇌ Glycerol + Myristoylcardiolipin (B. subtilis) in the cytoplasm. R1256, encoded by CAC3316.
- 2 Phosphatidylglycerol dihexadecanoyl ⇌ Glycerol + Palmitoylcardiolipin (B. subtilis) in the cytoplasm. R1257, encoded by CAC3316.
- 2 Diisoheptadecanoylphosphatidylglycerol ⇌ Glycerol + Isoheptadecanoylcardiolipin (B. subtilis) in the cytoplasm. R1258, encoded by CAC3316.
- NADP + Glycerol → NADPH + H+ + D-Glyceraldehyde in the cytoplasm. R1268, encoded by CAC3375 and CAP0035 and CAP0162. Closed in the default model.
- NAD + Glycerol ⇌ NADH + H+ + D-Glyceraldehyde in the cytoplasm. R1421, encoded by CAP0162 or CAP0035.
- H2O + Glycerophosphoglycerol ⇌ Glycerol-3-phosphate + Glycerol in the cytoplasm. R1364, encoded by CAP0015 or CAC0430.
- FAD + Glycerol-3-phosphate → Glycerone-phosphate + FADH2 in the cytoplasm. R0427, encoded by CAC1322 or CAC0012. Closed in the default model.
- Glyceraldehyde3-phosphate ⇌ Glycerone-phosphate in the cytoplasm. R0241, encoded by CAC0711.
- Glycerone-phosphate + Iminoaspartate → 2 H2O + Phosphate + H+ + Quinolinate in the cytoplasm. R0377, encoded by CAC1025.
- 2 H+ + PRPP + Quinolinate → CO2 + PPi + Nicotinate ribonucleotide in the cytoplasm. R0374, encoded by CAC1023.
- ATP + Nicotinate ribonucleotide ⇌ PPi + Deamido-NAD in the cytoplasm. R0406, no gene assigned.
- ATP + NH3 + Deamido-NAD → NAD + PPi + AMP in the cytoplasm. R0383, encoded by CAC1050 or CAC1782.
- H2O + ATP + L-Glutamine + Deamido-NAD → NAD + PPi + AMP + L-Glutamate in the cytoplasm. R0384, encoded by CAC1050 or CAC1782. Closed in the default model.
- L-Glutamine + D-fructose-6-phosphate ⇌ L-Glutamate + D-Glucosamine phosphate in the cytoplasm. R0057, encoded by CAC0158.
- 2-Oxoglutarate + beta-Alanine ⇌ L-Glutamate + 3-Oxopropanoate in the cytoplasm. R0095, encoded by CAC0368 and CAC1427.
- H2O + NADP + L-Glutamate → NADPH + NH3 + 2-Oxoglutarate + H+ in the cytoplasm. R0246, encoded by CAC0737. Closed in the default model.
- H2O + NAD + L-Glutamate ⇌ NADH + NH3 + 2-Oxoglutarate + H+ in the cytoplasm. R0247, encoded by CAC0737.
- 2-Oxoglutarate + L-Phenylalanine → Phenylpyruvate + D-Glutamate in the cytoplasm. R0259, encoded by CAC0792. Closed in the default model.
- 2-Oxoglutarate + L-Phenylalanine ⇌ L-Glutamate + Phenylpyruvate in the cytoplasm. R1143, encoded by CAC3031.
- ATP + L-Glutamate + H+ + tRNA-Glu → PPi + AMP + L-Glutamyl-tRNA-Glu in the cytoplasm. R0357, encoded by CAC0990.
- NADPH + H+ + L-Glutamyl-tRNA-Glu ⇌ NADP + L-Glutamate1-semialdehyde + tRNA-Glu in the cytoplasm. R0029, encoded by CAC0095.
- 5-Aminolevulinate ⇌ L-Glutamate1-semialdehyde in the cytoplasm. R0035, encoded by CAC0099.
- 2-Oxoglutarate + L-Aspartate ⇌ L-Glutamate + Oxaloacetate in the cytoplasm. R0368, encoded by CAC1001 or CAC1819 or CAC2297 or CAC3651.
- 4 H2O + 4 ATP + 4 L-Glutamine + Adenosyl cobyrinate diamide ⇌ 4 ADP + 4 Phosphate + 4 L-Glutamate + 4 H+ + Adenosylcobyric acid in the cytoplasm. R0460, encoded by CAC1374.
- H2O + 2 ATP + 2 L-Glutamine + Hydrogenobyrinate ⇌ 2 ADP + PPi + 2 L-Glutamate + Hydrogenobyrinate diamide in the cytoplasm. R0461, encoded by CAC1375.
- 2 H2O + 2 ATP + 2 L-Glutamine + Cobyrinate ⇌ 2 ADP + 2 Phosphate + 2 L-Glutamate + 2 H+ + Cob(II)yrinate diamide in the cytoplasm. R0462, encoded by CAC1375.
- 2-Oxoglutarate + GABA ⇌ L-Glutamate + 4-Oxobutanoate in the cytoplasm. R0502, encoded by CAC1427.
- 2-Oxoglutarate + L-Valine ⇌ L-Glutamate + 3-Methyl-2-oxobutanoate in the cytoplasm. R0523, encoded by CAC1479 or CAC2226.
- 2-Oxoglutarate + L-Isoleucine ⇌ L-Glutamate + 3MOP in the cytoplasm. R0524, encoded by CAC1479 or CAC2226.
- 2-Oxoglutarate + L-Leucine ⇌ L-Glutamate + 4MOP in the cytoplasm. R0525, encoded by CAC1479 or CAC2226.
- ATP + L-Glutamate + L-Cysteine → ADP + Phosphate + H+ + gamma-Glutamylcysteine in the cytoplasm. R0531, encoded by CAC1539.
- ATP + Glycine + gamma-Glutamylcysteine → ADP + Phosphate + GSH + H+ in the cytoplasm. R0532, encoded by CAC1540.
- 2 GSH + 5(S)-HPETE ⇌ H2O + Oxidized glutathione + 5-HETE in the cytoplasm. R1445, no gene assigned.
- 2 GSH + 15(S)-HPETE ⇌ H2O + Oxidized glutathione + 15(S)-HETE in the cytoplasm. R1446, no gene assigned.
- H2O2 + 2 GSH → 2 H2O + Oxidized glutathione in the cytoplasm. R1625, no gene assigned.
- NADP + 2 L-Glutamate ⇌ NADPH + 2-Oxoglutarate + L-Glutamine + H+ in the cytoplasm. R0573, encoded by CAC1673 and CAC1674.
- 2-Oxoglutarate + N-Succinyl-L-2,6-diaminopimelate ⇌ L-Glutamate + N-Succinyl-L-2-amino-6-oxopimelate in the cytoplasm. R0887, encoded by CAC2380.
- H2O + gly-glu-L ⇌ L-Glutamate + Glycine in the cytoplasm. R0791, encoded by CAC2095 or CAC3111.
- H2O + ala-L-glu-L ⇌ L-Glutamate + L-Alanine in the cytoplasm. R0795, encoded by CAC2095 or CAC3111.
- 2-Oxoglutarate + N-Acetylornithine ⇌ L-Glutamate + 2-Acetamido-5-oxopentanoate in the cytoplasm. R0892, encoded by CAC2388 or CAC0368.
- L-Glutamate + N-Acetylornithine ⇌ Ornithine + N-Acetyl-L-glutamate in the cytoplasm. R0899, encoded by CAC2391 or CAC3020.
- Ornithine + Carbamoylphosphate → Phosphate + 2 H+ + Citrulline in the cytoplasm. R0088, encoded by CAC0316.
- ATP + L-Aspartate + Citrulline ⇌ PPi + AMP + L-Argininosuccinate in the cytoplasm. R0345, encoded by CAC0973.
- L-Argininosuccinate ⇌ L-Arginine + Fumarate in the cytoplasm. R0347, encoded by CAC0974.
- L-Arginine + 2-Oxo acid ⇌ H+ + 2-Oxo-5-guanidinopentanoate + Amino acid in the cytoplasm. R0257, encoded by CAC0792.
- Ornithine + 2-Oxo acid ⇌ H+ + 2-Oxo-5-aminovalerate + Amino acid in the cytoplasm. R0256, encoded by CAC0792.
- H2O + L-Arginine → Ornithine + Urea in the cytoplasm. R0386, encoded by CAC1054. Closed in the default model.
- Ornithine + H+ → CO2 + Putrescine in the cytoplasm. R0861, encoded by CAC2338.
- Putrescine + S-Adenosylmethioninamine ⇌ H+ + 5-Methylthioadenosine + Spermidine in the cytoplasm. R0937, encoded by CAC2602.
- H2O + 5-Methylthioadenosine ⇌ Adenine + 5-Methylthio-D-ribose in the cytoplasm. R0805, encoded by CAC2117.
- Phosphate + H+ + Deoxyadenosine ⇌ Adenine + deoxyribose-1-phosphate in the cytoplasm. R0750, encoded by CAC2064.
- Phosphate + H+ + Adenosine ⇌ Adenine + Ribose 1-phosphate in the cytoplasm. R0755, encoded by CAC2064.
- PRPP + Adenine → PPi + AMP in the cytoplasm. R0846, encoded by CAC2275.
- Phosphate + N-Ribosylnicotinamide ⇌ Nicotinamide + Ribose 1-phosphate in the cytoplasm. R0751, encoded by CAC2064.
- H2O + Nicotinamide → NH3 + Niacin in the cytoplasm. R0621, encoded by CAC1778. Closed in the default model.
- Nicotinate ribonucleotide + Dimethylbenzimidazole ⇌ H+ + Niacin + alpha-Ribazole 5'-phosphate in the cytoplasm. R0458, encoded by CAC1372.
- Phosphate + Nicotinate D-ribonucleoside ⇌ Niacin + Ribose 1-phosphate in the cytoplasm. R0753, encoded by CAC2064.
- PPi + Nicotinate ribonucleotide ⇌ H+ + PRPP + Niacin in the cytoplasm. R1607, encoded by CAC1002 or CAC1780.
- PRPP + Orotate → PPi + Orotidylic acid in the cytoplasm. R0012, encoded by CAC0027.
- H+ + Orotidylic acid → CO2 + UMP in the cytoplasm. R0980, encoded by CAC2652.
- ATP + UMP ⇌ ADP + UDP in the cytoplasm. R0625, encoded by CAC1789.
- H2O + UMP → Phosphate + H+ + Uridine in the cytoplasm. R0693, encoded by CAC1963 or CAC0353. Closed in the default model.
- UTP + Uridine → UDP + UMP in the cytoplasm. R0190, encoded by CAC0672.
- Undecaprenylphosphate + UDPMurAc(oyl-L-Ala-D-gamma-Glu-L-Lys-D-Ala-D-Ala) ⇌ UMP + MurAc(oyl-L-Ala-D-gamma-Glu-L-Lys-D-Ala-D-Ala)-diphospho- undecaprenol in the cytoplasm. R0806, encoded by CAC2127.
- Undecaprenylphosphate + UDP-N-acetylmuramoyl-L-alanyl-D-glutamyl-6-carboxy-L-lysyl-D-alanyl- D-alanine ⇌ UMP + Undecaprenyl-diphospho-N-acetylmuramoyl-L-alanyl-D-glutamyl-meso-2-6-diaminopimeloyl-D-alanyl-D-alanine in the cytoplasm. R0807, encoded by CAC2127.
- UDP-N-acetylglucosamine + Undecaprenylphosphate ⇌ UMP + Undecaprenyl diphospho N-acetyl-glucosamine in the cytoplasm. R1061, encoded by CAC2875.
- H2O + 30 UDP-glucose + 30 UDP-N-acetyl-D-galactosamine ⇌ 30 UDP + 30 UMP + tcam in the cytoplasm. R1474, no gene assigned.
- UDP-N-acetyl-D-mannosamine + Undecaprenyl diphospho N-acetyl-glucosamine ⇌ UDP + N-Acetyl-beta-D-mannosaminyl-1,4-N-acetyl-D- glucosaminyldiphosphoundecaprenol in the cytoplasm. R0852, encoded by CAC2317.
- 45 CDPglycerol + N-Acetyl-beta-D-mannosaminyl-1,4-N-acetyl-D- glucosaminyldiphosphoundecaprenol ⇌ 45 CMP + Prenol-45n teichoic acid in the cytoplasm. R1464, no gene assigned.
- 45 ATP + 45 D-Alanine + Prenol-45n teichoic acid → 45 PPi + 45 AMP + Prenol-45n teichoic acid-alanine substituted in the cytoplasm. R1462, no gene assigned.
- Prenol-45n teichoic acid-alanine substituted + Peptidoglycan polymer (n-1 subunits) → Undecaprenylphosphate + glycerol teichoic acid (n=45), linked, D-ala substituted in the cytoplasm. R1748, no gene assigned. Closed in the default model.
- Undecaprenylphosphate + UDPMurAc(oyl-L-Ala-D-gamma-Glu-L-Lys-D-Ala-D-Ala) → UMP + MurAc(oyl-L-Ala-D-gamma-Glu-L-Lys-D-Ala-D-Ala)-diphospho- undecaprenol in the cytoplasm. R0808, encoded by CAC2127. Closed in the default model.
- UDP-N-acetylglucosamine + MurAc(oyl-L-Ala-D-gamma-Glu-L-Lys-D-Ala-D-Ala)-diphospho- undecaprenol ⇌ UDP + Undecaprenyl-diphospho-N-acetylmuramoyl-(N-acetylglucosamine)-L-alanyl-gamma-D-glutamyl-L-lysyl-D-alanyl-D-alanine in the cytoplasm. R0825, encoded by CAC2231.
- Undecaprenylphosphate + UDP-N-acetylmuramoyl-L-alanyl-D-glutamyl-6-carboxy-L-lysyl-D-alanyl- D-alanine → UMP + Undecaprenyl-diphospho-N-acetylmuramoyl-L-alanyl-D-glutamyl-meso-2-6-diaminopimeloyl-D-alanyl-D-alanine in the cytoplasm. R0809, encoded by CAC2127. Closed in the default model.
- UDP-N-acetylglucosamine + Undecaprenyl-diphospho-N-acetylmuramoyl-L-alanyl-D-glutamyl-meso-2-6-diaminopimeloyl-D-alanyl-D-alanine → UDP + Undecaprenyl-diphospho-N-acetylmuramoyl--N-acetylglucosamine-L-ala-D-glu-meso-2-6-diaminopimeloyl-D-ala-D-ala in the cytoplasm. R0824, encoded by CAC2231. Closed in the default model.
- UDP-N-acetylglucosamine + Undecaprenyl-diphospho-N-acetylmuramoyl-L-alanyl-D-glutamyl-meso-2-6-diaminopimeloyl-D-alanyl-D-alanine ⇌ UDP + Undecaprenyl-diphospho-N-acetylmuramoyl--N-acetylglucosamine-L-ala-D-glu-meso-2-6-diaminopimeloyl-D-ala-D-ala in the cytoplasm. R0826, encoded by CAC2231.
- Undecaprenyl-diphospho-N-acetylmuramoyl--N-acetylglucosamine-L-ala-D-glu-meso-2-6-diaminopimeloyl-D-ala-D-ala + Peptidoglycan polymer (n-1 subunits) ⇌ Bactoprenyl diphosphate + Peptidoglycan polymer (n subunits) in the cytoplasm. R0850, encoded by CAC2301 or CAP0076.
- H2O + Bactoprenyl diphosphate → Phosphate + H+ + Undecaprenylphosphate in the cytoplasm. R0318, encoded by CAC0963 or CAC0501.
- 45 UDP-glucose + Prenol-45n teichoic acid ⇌ 45 UDP + Prenol-45n teichoic acid-glucose substituted in the cytoplasm. R1463, no gene assigned.
- Prenol-45n teichoic acid-glucose substituted + Peptidoglycan polymer (n-1 subunits) → Undecaprenylphosphate + glycerol teichoic acid (n=45), linked, glucose substituted in the cytoplasm. R1747, no gene assigned. Closed in the default model.
- Prenol-45n teichoic acid + Peptidoglycan polymer (n-1 subunits) → Undecaprenylphosphate + glycerol teichoic acid (n=45), linked, unsubstituted in the cytoplasm. R1746, no gene assigned. Closed in the default model.
- dATP + Uridine → UMP + dADP in the cytoplasm. R0193, encoded by CAC0672.
- Phosphoenolpyruvate + dADP → Pyruvate + dATP in the cytoplasm. R0149, encoded by CAC0518 and CAC1036.
- Pyruvate + L-Aspartate4-semialdehyde → 2 H2O + H+ + Dihydrodipicolinate in the cytoplasm. R0884, encoded by CAC2378 or CAC3600.
- NADP + tetrahydrodipicolinate ⇌ NADPH + H+ + Dihydrodipicolinate in the cytoplasm. R0886, encoded by CAC2379.
- ATP + Pyruvate + H2CO3 ⇌ ADP + Phosphate + Oxaloacetate + H+ in the cytoplasm. R0986, encoded by CAC2660.
- NADH + Oxaloacetate + H+ → NAD + L-Malate in the cytoplasm. R0159, encoded by CAC0566. Closed in the default model.
- NAD + L-Malate → NADH + CO2 + Pyruvate in the cytoplasm. R0546, encoded by CAC1589.
- 2-Keto-3-deoxy-6-phosphogluconate ⇌ Pyruvate + Glyceraldehyde3-phosphate in the cytoplasm. R1123, encoded by CAC2973 or CAC0394.
- 2 Pyruvate + H+ → CO2 + ALCTT in the cytoplasm. R1190, encoded by CAC3169 and CAC3176 and CAC3652.
- NADPH + H+ + ALCTT → NADP + 2,3-Dihydroxy-isovalerate in the cytoplasm. R0022, encoded by CAC0091. Closed in the default model.
- NADP + 2,3-Dihydroxy-isovalerate ⇌ NADPH + H+ + 2-Oxo-3-hydroxyisovalerate in the cytoplasm. R0026, encoded by CAC0091.
- ALCTT ⇌ 2-Oxo-3-hydroxyisovalerate in the cytoplasm. R0025, encoded by CAC0091.
- 2,3-Dihydroxy-isovalerate → H2O + 3-Methyl-2-oxobutanoate in the cytoplasm. R1195, encoded by CAC3170 and CAC3604.
- H2O + 3-Methyl-2-oxobutanoate + 5-10-Methylenetetrahydrofolate ⇌ Tetrahydrofolate + 2-Dehydropantoate in the cytoplasm. R1084, encoded by CAC2914.
- ATP + L-Glutamate + Tetrahydrofolate → ADP + Phosphate + H+ + THF-L-glutamate in the cytoplasm. R0903, encoded by CAC2398.
- NADP + Tetrahydrofolate ⇌ NADPH + H+ + Dihydrofolate in the cytoplasm. R1135, encoded by CAC3004.
- NADP + Dihydrofolate ⇌ NADPH + H+ + Folate in the cytoplasm. R1136, encoded by CAC3004.
- NADH + 3 H+ + Folate → NAD + Tetrahydrofolate in the cytoplasm. R1131, encoded by CAC3004.
- ATP + Formate + Tetrahydrofolate → ADP + Phosphate + 10-Formyltetrahydrofolate in the cytoplasm. R1210, encoded by CAC3201.
- 10-Formyltetrahydrofolate + GAR → H+ + Tetrahydrofolate + N-Formyl-GAR in the cytoplasm. R0493, encoded by CAC1394.
- NAD + Glycine + Tetrahydrofolate → NADH + CO2 + NH3 + 5-10-Methylenetetrahydrofolate in the cytoplasm. R1561, no gene assigned.
- NAD + 5-Methyltetrahydrofolate ⇌ NADH + H+ + 5-10-Methylenetetrahydrofolate in the cytoplasm. R0085, encoded by CAC0291.
- NADP + 5-10-Methylenetetrahydrofolate ⇌ NADPH + 5-10-Methenyltetrahydrofolate in the cytoplasm. R0776, encoded by CAC2083.
- H2O + 5-10-Methenyltetrahydrofolate ⇌ H+ + 10-Formyltetrahydrofolate in the cytoplasm. R0779, encoded by CAC2083 or CAC3201.
- ATP + L-Glutamate + 10-Formyltetrahydrofolate → ADP + Phosphate + H+ + 10-Formyl-THF-L-glutamate in the cytoplasm. R0905, encoded by CAC2398.
- 2 H+ + 5-Formiminotetrahydrofolate ⇌ NH3 + 5-10-Methenyltetrahydrofolate in the cytoplasm. R0851, encoded by CAC2310.
- H+ + 5-Formyltetrahydrofolate ⇌ H2O + 5-10-Methenyltetrahydrofolate in the cytoplasm. R1662, no gene assigned.
- 5-10-Methylenetetrahydrofolate + dUMP → dTMP + Dihydrofolate in the cytoplasm. R1130, encoded by CAC3003.
- H2O + dTMP → Phosphate + H+ + Thymidine in the cytoplasm. R0697, encoded by CAC1963 or CAC0353. Closed in the default model.
- ATP + Thymidine ⇌ ADP + dTMP in the cytoplasm. R1071, encoded by CAC2887.
- ATP + dTMP ⇌ ADP + dTDP in the cytoplasm. R1548, no gene assigned.
- ATP + dTDP → ADP + TTP in the cytoplasm. R1547, no gene assigned.
- TTP + Cytidine → CMP + dTDP in the cytoplasm. R0196, encoded by CAC0672.
- Uridine + TTP → UMP + dTDP in the cytoplasm. R0197, encoded by CAC0672. Closed in the default model.
- NAD + TTP → NADP + dTDP in the cytoplasm. R0763, encoded by CAC2075.
- Glucose-1-phosphate + TTP ⇌ PPi + dTDPglucose in the cytoplasm. R0858, encoded by CAC2333.
- dTDPglucose → H2O + dTDP-4-oxo-6-deoxy-D-glucose in the cytoplasm. R0856, encoded by (CAC2332 and CAC2334) or CAC0794.
- dTDP-4-oxo-6-deoxy-D-glucose ⇌ dTDP-4-oxo-L-rhamnose in the cytoplasm. R0854, encoded by CAC2331.
- NADP + dTDP-rhamnose ⇌ NADPH + H+ + dTDP-4-oxo-L-rhamnose in the cytoplasm. R1588, encoded by CAC2315 or CAP0122.
- 0.336 dATP + 0.336 dGTP + 0.164 dCTP + 0.164 TTP → PPi + DNA in the cytoplasm. R1430, no gene assigned.
- 40 H2O + 40 ATP + 0.06 DNA + 3 Protein + 0.238 RNA + 0.092 Bacterial cell wall + 4e-05 Lipoteichoic acid content + 0.00102 Generic lipid content + 0.251 cpde0001 + 0.001 cpde0002 + cpde0003 → 40 ADP + 40 Phosphate + Biomass in the cytoplasm. R1461, no gene assigned.
- Phosphate + H+ + Thymidine ⇌ Thymine + deoxyribose-1-phosphate in the cytoplasm. R1592, no gene assigned.
- 0.000201 ATP + 0.0036 NAD + 8.29e-05 NADH + 0.000617 NADPH + 0.000219 NADP + 0.25 Phosphate + 0.001 CoA + 0.000168 FAD + 8.3e-05 Acetyl-CoA + 0.132 L-Glutamate + 0.119 D-Glucose + 0.01 Glycine + 0.029 L-Alanine + 0.01 L-Lysine + 0.15 L-Aspartate + 0.0072 L-Arginine + 0.002 L-Glutamine + 0.019 L-Serine + 0.0056 L-Methionine + 0.001 L-Phenylalanine + 0.0056 L-Leucine + 0.004 L-Histidine + 0.03 L-Proline + 0.0004 Thymine + 0.004 L-Valine + 0.003 L-Threonine + 0.0251 Citrulline + 0.012 L-Isoleucine → cpde0003 in the cytoplasm. R1426, no gene assigned.
- 0.041 L-Glutamate + 0.0596 Glycine + 0.0635 L-Alanine + 0.0743 L-Lysine + 0.0575 L-Aspartate + 0.0345 L-Arginine + 0.0641 L-Glutamine + 0.0605 L-Serine + 0.0261 L-Methionine + 0.0129 L-Tryptophan + 0.0443 L-Phenylalanine + 0.0385 L-Tyrosine + 0.00619 L-Cysteine + 0.0902 L-Leucine + 0.023 L-Histidine + 0.0318 L-Proline + 0.0559 L-Asparagine + 0.00735 Thymine + 0.0663 L-Valine + 0.0572 L-Threonine + 0.0849 L-Isoleucine → Protein in the cytoplasm. R1427, no gene assigned.
- Phosphate + H+ + Deoxyuridine ⇌ Uracil + deoxyribose-1-phosphate in the cytoplasm. R0543, encoded by CAC1546 or CAC2064.
- Uracil + ribose-5-phosphate ⇌ H2O + Pseudouridine 5'-phosphate in the cytoplasm. R0372, encoded by (CAC1015 and CAC1851 and CAC2114 and CAC2676) or (CAC1805 and CAC3099).
- Uracil + PRPP → PPi + UMP in the cytoplasm. R0801, encoded by CAC2113.
- Phosphate + H+ + Deoxyguanosine ⇌ Guanine + deoxyribose-1-phosphate in the cytoplasm. R0752, encoded by CAC2064.
- H2O + H+ + Guanine → NH3 + XAN in the cytoplasm. R0084, encoded by CAC0282.
- PRPP + XAN → PPi + XMP in the cytoplasm. R0274, encoded by CAC0873 or CAC3203.
- H2O + XMP → Phosphate + H+ + Xanthosine in the cytoplasm. R0703, encoded by CAC1963 or CAC0353.
- Phosphate + H+ + Xanthosine → XAN + Ribose 1-phosphate in the cytoplasm. R0756, encoded by CAC2064. Closed in the default model.
- Phosphate + H+ + Guanosine ⇌ Guanine + Ribose 1-phosphate in the cytoplasm. R0757, encoded by CAC2064.
- PRPP + Guanine → PPi + GMP in the cytoplasm. R1214, encoded by CAC3203.
- alpha-Ribazole + Adenosylcobinamide-GDP ⇌ GMP + Calomide in the cytoplasm. R0479, encoded by CAC1384.
- ATP + GMP ⇌ ADP + GDP in the cytoplasm. R0584, encoded by CAC1718.
- dATP + GMP → GDP + dADP in the cytoplasm. R0585, encoded by CAC1718. Closed in the default model.
- ATP + dAMP ⇌ ADP + dADP in the cytoplasm. R1165, encoded by CAC3112.
- H2O + GMP → Phosphate + H+ + Guanosine in the cytoplasm. R0696, encoded by CAC1963 or CAC0353. Closed in the default model.
- NADPH + 2 H+ + GMP → NADP + NH3 + IMP in the cytoplasm. R1282, encoded by CAC3471.
- H2O + IMP → Phosphate + H+ + Inosine in the cytoplasm. R0705, encoded by CAC1963 or CAC0353.
- H2O + NAD + IMP ⇌ NADH + H+ + XMP in the cytoplasm. R1002, encoded by CAC2701 or CAC3674.
- H2O + ATP + L-Glutamine + XMP → PPi + AMP + L-Glutamate + H+ + GMP in the cytoplasm. R1000, encoded by CAC2700.
- Acetyl-CoA + L-Glutamate → CoA + H+ + N-Acetyl-L-glutamate in the cytoplasm. R0900, encoded by CAC2391 or CAC3020.
- ATP + H+ + N-Acetyl-L-glutamate ⇌ ADP + n-acetylglutamyl-phosphate in the cytoplasm. R0894, encoded by CAC2389.
- NADPH + n-acetylglutamyl-phosphate → NADP + Phosphate + 2-Acetamido-5-oxopentanoate in the cytoplasm. R0896, encoded by CAC2390.
- ATP + L-Glutamate + Dihydropteroate → ADP + Phosphate + H+ + Dihydrofolate in the cytoplasm. R0904, encoded by CAC2398.
- ATP + NH3 + L-Glutamate → ADP + Phosphate + L-Glutamine + H+ in the cytoplasm. R0984, encoded by CAC2658.
- L-Glutamine + Glyceraldehyde3-phosphate + D-Ribulose5-phosphate → 3 H2O + Phosphate + Pyridoxal phosphate + L-Glutamate + 2 H+ in the cytoplasm. R0179, encoded by CAC0594 and CAC0595.
- ATP + Pyridoxal ⇌ ADP + Pyridoxal phosphate in the cytoplasm. R0565, encoded by CAC1622.
- 2-Oxoglutarate + L-histidinol-phosphate ⇌ L-Glutamate + imidazole acetol-phosphate in the cytoplasm. R1142, encoded by CAC3031.
- 2-Oxoglutarate + L-Tyrosine ⇌ L-Glutamate + p-hydroxyphenylpyruvate in the cytoplasm. R1144, encoded by CAC3031.
- L-Glutamine + Chorismate ⇌ L-Glutamate + ADC in the cytoplasm. R1179, encoded by CAC3162.
- L-Glutamate ⇌ D-Glutamate in the cytoplasm. R1230, encoded by CAC3250.
- ATP + D-Glutamate + UDP-N-acetylmuramoyl-L-alanine → ADP + Phosphate + H+ + UDP-N-acetylmuramoyl-L-alanyl-D-glutamate in the cytoplasm. R1206, encoded by CAC3194.
- ATP + meso-2,6-Diaminopimelate + UDP-N-acetylmuramoyl-L-alanyl-D-glutamate → ADP + Phosphate + H+ + UDP-N-acetylmuramoyl-L-alanyl-D-gamma-glutamyl-meso-2-6-diaminopimelate in the cytoplasm. R0813, encoded by CAC2129 or CAC2819.
- ATP + Ala-Ala + UDP-N-acetylmuramoyl-L-alanyl-D-gamma-glutamyl-meso-2-6-diaminopimelate → ADP + Phosphate + H+ + UDP-N-acetylmuramoyl-L-alanyl-D-glutamyl-6-carboxy-L-lysyl-D-alanyl- D-alanine in the cytoplasm. R0812, encoded by CAC2128.
- H2O + 3 ATP + NH3 + 5 Glycine + UDP-N-acetylglucosamine + L-Lysine + UDP-N-acetylmuramoyl-L-alanyl-D-glutamate + Ala-Ala ⇌ Crosslinked peptideglycan in the cytoplasm. R1473, no gene assigned.
- Crosslinked peptideglycan + 0.05 cpde0004 → Bacterial cell wall in the cytoplasm. R1438, no gene assigned.
- ATP + L-Glutamate + H+ ⇌ ADP + L-Glutamyl 5-phosphate in the cytoplasm. R1237, encoded by CAC3253.
- NADPH + L-Glutamyl 5-phosphate → NADP + Phosphate + L-Glutamate5-semialdehyde in the cytoplasm. R1239, encoded by CAC3254.
- Pyruvate + Ornithine ⇌ L-Alanine + L-Glutamate5-semialdehyde in the cytoplasm. R1615, no gene assigned.
- H2O + ala-L-asp-L ⇌ L-Alanine + L-Aspartate in the cytoplasm. R0794, encoded by CAC2095 or CAC3111.
- ATP + L-Alanine + UDP-MurNAc → ADP + Phosphate + H+ + UDP-N-acetylmuramoyl-L-alanine in the cytoplasm. R1227, encoded by CAC3225.
- L-Selenocysteine + AH2 ⇌ L-Alanine + Selenide + A in the cytoplasm. R1244, encoded by CAC3291.
- L-Alanine ⇌ D-Alanine in the cytoplasm. R1260, encoded by CAC3331 or CAC0492.
- ATP + 2 D-Alanine → ADP + Phosphate + H+ + Ala-Ala in the cytoplasm. R1078, encoded by CAC2895.
- ATP + Ala-Ala + UDP-N-acetylmuramoyl-L-alanyl-gamma-D-glutamyl-L-lysine ⇌ ADP + Phosphate + H+ + UDPMurAc(oyl-L-Ala-D-gamma-Glu-L-Lys-D-Ala-D-Ala) in the cytoplasm. R0811, encoded by CAC2128.